SRR9220488.asm1 (Gibbons-Lab/2021_microbiome_course_data): Nucleotide Salvage Pathway
Organism: an organism or community that the file does not name
151 reactions and 166 genes.
The model file names no subsystems; reactions are grouped by the subsystem or pathway that their identifiers have in BiGG, VMH, KEGG or MetaCyc, so a group may be only a fragment of its pathway.

- 2',3'-Cyclic UMP + H2O → 3 UMP + H+ in the periplasm. 2',3'-cyclic-nucleotide phosphodiesterase (UMP) (periplasm) (EC 3.1.4.16), encoded by k141_267_77.
- 3 UMP + H2O → Phosphate + Uridine in the periplasm. 3'-nucleotidase (UMP) (periplasm) (EC 3.1.3.6), encoded by k141_267_77 or k141_552_10.
- 2',3'-Cyclic CMP + H2O → 3 CMP + H+ in the periplasm. 2',3'-cyclic-nucleotide phosphodiesterase (CMP) (periplasm) (EC 3.1.4.16), encoded by k141_267_77.
- 3 CMP + H2O → Cytidine + Phosphate in the periplasm. 3'-nucleotidase (CMP) (periplasm) (EC 3.1.3.6), encoded by k141_267_77 or k141_552_10 or k141_86_87.
- 2',3'-Cyclic AMP + H2O → 3 AMP + H+ in the periplasm. 2',3'-cyclic-nucleotide phosphodiesterase (AMP) (periplasm) (EC 3.1.4.16), encoded by k141_267_77.
- 3 AMP + H2O → Adenosine + Phosphate in the periplasm. 3'-nucleotidase (AMP) (periplasm) (EC 3.1.3.6), encoded by k141_267_77 or k141_552_10 or k141_86_87.
- 2',3'-Cyclic GMP + H2O → Guanosine 3 phosphate + H+ in the periplasm. 2',3'-cyclic-nucleotide phosphodiesterase (GMP) (periplasm) (EC 3.1.4.16), encoded by k141_267_77.
- Guanosine 3 phosphate + H2O → Guanosine + Phosphate in the periplasm. 3'-nucleotidase (GMP) (periplasm) (EC 3.1.3.6), encoded by k141_267_77 or k141_552_10.
- AMP + ATP ⇌ 2 ADP in the cytosol. Adenylate kinase (EC 2.7.4.3), encoded by k141_168_10 or k141_192_5 or k141_573_87.
- AMP + GTP ⇌ ADP + GDP in the cytosol. Adentylate kinase (GTP) (EC 2.7.4.10, 2.7.4.4), encoded by k141_573_87.
- ATP → CAMP + Diphosphate in the cytosol. Adenylate cyclase (EC 4.6.1.1), encoded by k141_299_11 or k141_322_39.
- CAMP + H2O → AMP + H+ in the cytosol. 3',5'-cyclic-nucleotide phosphodiesterase (EC 3.1.4.17, 3.1.4.53), encoded by k141_117_14 or k141_227_5 or k141_378_225.
- ADPribose + H2O → AMP + 2 H+ + Alpha-D-Ribose 5-phosphate in the cytosol. ADPribose diphosphatase (EC 3.6.1.13), encoded by k141_120_40 or k141_230_54 or k141_378_223 or k141_554_139 or k141_733_6.
- AMP + H2O → Adenine + Alpha-D-Ribose 5-phosphate in the cytosol. AMP nucleosidase (EC 3.2.2.4), encoded by k141_83_70.
- Adenine + H2O + H+ → Hypoxanthine + Ammonium in the cytosol. Adenine deaminase (EC 3.5.4.2), encoded by k141_299_7.
- H2O + Hypoxanthine + NAD+ → H+ + NADH + Xanthine in the cytosol. Hypoxanthine dehydrogenase (EC 1.17.1.4), encoded by k141_291_30 or k141_291_32 or k141_291_39 or k141_291_45 or (k141_241_92 and k141_291_31) or (k141_291_30 and k141_291_31) or (k141_291_30 and k141_291_32) or (k141_291_32 and k141_291_44) or (k141_291_30 and k141_291_31 and k141_291_32).
- Phosphate + Xanthosine ⇌ Alpha-D-Ribose 1-phosphate + Xanthine in the cytosol. Purine-nucleoside phosphorylase (Xanthosine) (EC 2.4.2.-, 2.4.2.1), encoded by k141_110_23 or k141_120_158 or k141_406_135.
- Adenosine + Phosphate ⇌ Adenine + Alpha-D-Ribose 1-phosphate in the cytosol. Purine-nucleoside phosphorylase (Adenosine) (EC 2.4.2.1), encoded by k141_110_23 or k141_120_158.
- Adenine + 5-Phospho-alpha-D-ribose 1-diphosphate → AMP + Diphosphate in the cytosol. Adenine phosphoribosyltransferase (EC 2.4.2.7, 2.4.2.8), encoded by k141_120_16 or k141_320_6 or k141_573_82.
- Deoxyadenosine + Phosphate ⇌ 2-Deoxy-D-ribose 1-phosphate + Adenine in the cytosol. Purine-nucleoside phosphorylase (Deoxyadenosine) (EC 2.4.2.1), encoded by k141_110_23 or k141_120_158.
- Deoxyuridine + Phosphate ⇌ 2-Deoxy-D-ribose 1-phosphate + Uracil in the cytosol. Deoxyuridine phosphorylase (EC 2.4.2.1, 2.4.2.2, 2.4.2.3, 2.4.2.4), encoded by k141_110_23 or k141_120_158 or k141_120_160 or k141_322_69.
- Deoxyguanosine + Phosphate ⇌ 2-Deoxy-D-ribose 1-phosphate + Guanine in the cytosol. Purine-nucleoside phosphorylase (Deoxyguanosine) (EC 2.4.2.1, 2.4.2.4), encoded by k141_110_23 or k141_120_158 or k141_406_135.
- Deoxyinosine + Phosphate ⇌ 2-Deoxy-D-ribose 1-phosphate + Hypoxanthine in the cytosol. Purine-nucleoside phosphorylase (Deoxyinosine) (EC 2.4.2.1, 2.4.2.4), encoded by k141_110_23 or k141_120_158 or k141_406_135.
- Phosphate + Thymidine ⇌ 2-Deoxy-D-ribose 1-phosphate + Thymine in the cytosol. Thymidine phosphorylase (EC 2.4.2.2, 2.4.2.4), encoded by k141_110_23 or k141_120_160.
- Hypoxanthine + 5-Phospho-alpha-D-ribose 1-diphosphate → IMP + Diphosphate in the cytosol. Hypoxanthine phosphoribosyltransferase (Hypoxanthine) (EC 2.4.2.8), encoded by k141_120_16 or k141_168_9 or k141_241_104.
- H2O + IMP → Inosine + Phosphate in the cytosol. 5'-nucleotidase (IMP) (EC 3.1.3.5, 3.1.3.99), encoded by k141_230_56 or k141_573_93 or k141_604_27 or k141_86_87.
- H2O + Inosine → Hypoxanthine + D-Ribose in the cytosol. Inosine hydrolase (EC 3.2.2.1, 3.2.2.2, 3.2.2.8), encoded by k141_120_107 or k141_475_113 or k141_591_37.
- Inosine + Phosphate ⇌ Hypoxanthine + Alpha-D-Ribose 1-phosphate in the cytosol. Purine-nucleoside phosphorylase (Inosine) (EC 2.4.2.1, 2.4.2.15), encoded by k141_110_23 or k141_120_158 or k141_406_135.
- Guanosine + Phosphate ⇌ Guanine + Alpha-D-Ribose 1-phosphate in the cytosol. Purine-nucleoside phosphorylase (Guanosine) (EC 2.4.2.1, 2.4.2.15), encoded by k141_110_23 or k141_120_158 or k141_406_135.
- Guanine + H2O + H+ → Ammonium + Xanthine in the cytosol. Guanine deaminase (EC 3.5.4.3), encoded by k141_291_47 or k141_493_9.
- H2O + NAD+ + Xanthine → H+ + NADH + Urate in the cytosol. Xanthine dehydrogenase (EC 1.17.1.4), encoded by k141_241_90 or k141_291_32 or k141_291_39 or k141_291_45 or (k141_241_92 and k141_291_31) or (k141_291_30 and k141_291_31) or (k141_291_30 and k141_291_32) or (k141_291_32 and k141_291_44) or (k141_291_30 and k141_291_31 and k141_291_32).
- 5-Phospho-alpha-D-ribose 1-diphosphate + Xanthine → Diphosphate + Xanthosine 5'-phosphate in the cytosol. Xanthine phosphoribosyltransferase (EC 2.4.2.22, 2.4.2.8), encoded by k141_120_16 or k141_168_9 or k141_241_104 or k141_712_2.
- H2O + Xanthosine 5'-phosphate → Phosphate + Xanthosine in the cytosol. 5'-nucleotidase (XMP) (EC 3.1.3.5), encoded by k141_267_77 or k141_573_93 or k141_604_27 or k141_86_87.
- H2O + Xanthosine → D-Ribose + Xanthine in the cytosol. Xanthosine hydrolase (EC 3.2.2.1), encoded by k141_120_107 or k141_475_113 or k141_591_37.
- Guanine + 5-Phospho-alpha-D-ribose 1-diphosphate → GMP + Diphosphate in the cytosol. Guanine phosphoribosyltransferase (EC 2.4.2.22, 2.4.2.7, 2.4.2.8), encoded by k141_120_16 or k141_168_9 or k141_241_104 or k141_320_6 or k141_573_82.
- ATP + GMP ⇌ ADP + GDP in the cytosol. Guanylate kinase (GMP:ATP) (EC 2.7.4.8), encoded by k141_467_18 or k141_559_16.
- GMP + H2O → Guanosine + Phosphate in the cytosol. 5'-nucleotidase (GMP) (EC 3.1.3.5), encoded by k141_230_56 or k141_267_208 or k141_267_77 or k141_573_93 or k141_591_24 or k141_604_27 or k141_86_87.
- ATP + Guanosine → ADP + GMP + H+ in the cytosol. Guanosine kinase (EC 2.7.1.73), encoded by k141_573_90.
- Phosphate + Uridine ⇌ Alpha-D-Ribose 1-phosphate + Uracil in the cytosol. Pyrimidine-nucleoside phosphorylase (uracil) (EC 2.4.2.2, 2.4.2.3), encoded by k141_120_160 or k141_322_69.
- 5,6-dihydrouracil + NAD+ ⇌ H+ + NADH + Uracil in the cytosol. Dihydrouracil dehydrogenase (NAD) (EC 1.3.1.1), encoded by k141_475_97 or k141_475_98 or (k141_475_97 and k141_475_98).
- H+ + NADH + O2 + Uracil → NAD+ + Ureidoacrylate peracid in the cytosol. Pyrimidine oxygenase, encoded by k141_78_36 or (k141_78_31 and k141_78_36).
- H2O + Ureidoacrylate peracid → Carbamate + H+ + Peroxyaminoacrylate in the cytosol. Peroxyureidoacrylate hydrolase (EC 3.5.1.110), encoded by k141_78_32.
- Carbamate + 2 H+ → CO2 + Ammonium in the cytosol. Carbamate deaminase (EC 3.5.1.110, 4.2.1.104), spontaneous (no gene).
- NADH + Peroxyaminoacrylate → 3-Aminoacrylate + H2O + NAD+ in the cytosol. Peroxyaminoacrylate reductase, encoded by k141_78_33.
- 3-Aminoacrylate + H2O + H+ → Malonate semialdehyde + Ammonium in the cytosol. 3-aminoacrylate hydrolase (EC 3.5.1.-), encoded by k141_78_34.
- 5-Phospho-alpha-D-ribose 1-diphosphate + Uracil → Diphosphate + UMP in the cytosol. Uracil phosphoribosyltransferase (EC 2.4.2.9), encoded by k141_406_219.
- H2O + UMP → Phosphate + Uridine in the cytosol. 5'-nucleotidase (UMP) (EC 3.1.3.5), encoded by k141_267_203 or k141_267_77 or k141_573_93 or k141_591_24 or k141_604_27 or k141_86_87.
- ATP + Uridine → ADP + H+ + UMP in the cytosol. Uridine kinase  ATPUridine (EC 2.7.1.213, 2.7.1.48), encoded by k141_475_8 or k141_516_4 or k141_76_8.
- ATP + UMP ⇌ ADP + UDP in the cytosol. UMP kinase (EC 2.7.4.14, 2.7.4.22, 2.7.4.4), encoded by k141_393_23 or k141_396_5 or k141_507_30 or k141_692_2 or (k141_393_23 and k141_507_30).
- GTP + Uridine → GDP + H+ + UMP in the cytosol. Uridine kinase (GTP:Uridine) (EC 2.7.1.48), encoded by k141_475_8 or k141_516_4 or k141_76_8.
- ATP + Inosine → ADP + H+ + IMP in the cytosol. Insosine kinase (EC 2.7.1.73), encoded by k141_573_90.
- 2 ATP + H+ → P1,P4-Bis(5'-adenosyl) tetraphosphate + Diphosphate in the cytosol. Ap4A synthetase (EC 2.7.7), encoded by k141_291_54 or k141_409_11 or k141_5_12.
- P1,P4-Bis(5'-adenosyl) tetraphosphate + H2O → 2 ADP + 2 H+ in the cytosol. Ap4A hydrolase (EC 3.6.1.41), encoded by k141_120_87.
- ATP + H2O + H+ → ITP + Ammonium in the cytosol. ATP amine hydrolysis (spontaneous) (EC 3.5.4.17, 3.5.4.18), spontaneous (no gene).
- AMP + ITP ⇌ ADP + IDP in the cytosol. Adentylate kinase (ITP), encoded by k141_573_87.
- H2O + ITP → H+ + IDP + Phosphate in the cytosol. Nucleoside-triphosphatase (ITP) (EC 3.6.1.5), encoded by k141_120_143 or k141_267_27.
- H2O + ITP → H+ + IMP + Diphosphate in the cytosol. Nucleoside triphosphate pyrophosphorylase (itp) (EC 3.6.1.-, 3.6.1.8, 3.6.1.9), encoded by k141_195_1 or k141_695_17 or k141_86_125.
- Cytosine + H2O + H+ → Ammonium + Uracil in the cytosol. Cytosine deaminase (EC 3.5.4.1), encoded by k141_241_32 or k141_259_7 or k141_413_18.
- ATP + CMP ⇌ ADP + CDP in the cytosol. Cytidylate kinase (CMP) (EC 2.7.4.14, 2.7.4.25), encoded by k141_393_23 or k141_396_5.
- CDP + H2O → CMP + H+ + Phosphate in the cytosol. CDP phosphohydrolase (EC 3.6.1.5, 3.6.1.6), encoded by k141_559_47.
- ATP + CDP ⇌ ADP + CTP in the cytosol. Nucleoside-diphosphate kinase (ATP:CDP) (EC 2.7.4.6), encoded by k141_168_10 or k141_381_39 or k141_406_242 or k141_485_11 or k141_573_87.
- CTP + H2O → CDP + H+ + Phosphate in the cytosol. Nucleoside-triphosphatase (CTP) (EC 3.6.1.15, 3.6.1.5), encoded by k141_267_27 or k141_559_21.
- CDP + H+ + Phosphoenolpyruvate → CTP + Pyruvate in the cytosol. Pyruvate kinase(4) (EC 2.7.1.40), encoded by k141_381_39 or k141_554_43.
- CTP + H2O → CMP + H+ + Diphosphate in the cytosol. Nucleoside triphosphate pyrophosphorylase (ctp) (EC 3.6.1.65, 3.6.1.8, 3.6.1.9), encoded by k141_195_1 or k141_554_139 or k141_86_125.
- CTP + Reduced thioredoxin → DCTP + H2O + Oxidized thioredoxin in the cytosol. Ribonucleoside triphosphate reductase  CTP (EC 1.17.4.2), encoded by k141_259_12 or k141_267_102 or k141_322_17 or k141_467_28.
- DCTP + H2O + H+ → DUTP + Ammonium in the cytosol. DCTP deaminase (EC 3.5.4.13), encoded by k141_475_7 or k141_625_12.
- DUTP + H2O → DUMP + H+ + Diphosphate in the cytosol. DUTP diphosphatase (EC 3.6.1.-, 3.6.1.23, 3.6.1.9), encoded by k141_195_1 or k141_406_1 or k141_559_24 or k141_734_15 or k141_86_125.
- DUMP + H2O → Deoxyuridine + Phosphate in the cytosol. 5'-nucleotidase (dUMP) (EC 3.1.3.5, 3.1.3.89), encoded by k141_267_203 or k141_267_208 or k141_267_77 or k141_406_38 or k141_86_87.
- ATP + Deoxyuridine → ADP + DUMP + H+ in the cytosol. Deoxyuridine kinase (ATP:Deoxyuridine) (EC 2.7.1.145, 2.7.1.21), encoded by k141_508_13 or k141_615_37.
- DUMP + 5,10-Methylenetetrahydrofolate → 7,8-Dihydrofolate + DTMP in the cytosol. Thymidylate synthase (EC 2.1.1.45), encoded by k141_391_4 or k141_86_166.
- ATP + DTMP ⇌ ADP + DTDP in the cytosol. DTMP kinase (EC 2.7.4.12, 2.7.4.13, 2.7.4.9), encoded by k141_654_58.
- ATP + DTDP ⇌ ADP + DTTP in the cytosol. Nucleoside-diphosphate kinase (ATP:dTDP) (EC 2.7.4.6), encoded by k141_168_10 or k141_406_242 or k141_485_11 or k141_573_87.
- DTTP + H2O → DTMP + H+ + Diphosphate in the cytosol. Nucleoside triphosphate pyrophosphorylase (dttp) (EC 3.6.1.19, 3.6.1.9), encoded by k141_195_1 or k141_378_23 or k141_406_1 or k141_86_125.
- DTMP + H2O → Phosphate + Thymidine in the cytosol. 5'-nucleotidase (dTMP) (EC 3.1.3.35, 3.1.3.5, 3.1.3.89), encoded by k141_267_203 or k141_267_208 or k141_267_77 or k141_406_38 or k141_604_27 or k141_86_87.
- ATP + Thymidine → ADP + DTMP + H+ in the cytosol. Thymidine kinase (ATP:thymidine) (EC 2.7.1.145, 2.7.1.21), encoded by k141_508_13 or k141_615_37.
- DTDP + H+ + Phosphoenolpyruvate → DTTP + Pyruvate in the cytosol. RE2954, encoded by k141_554_43.
- ATP + DUMP ⇌ ADP + DUDP in the cytosol. Uridylate kinase (dUMP) (EC 2.7.4.13, 2.7.4.4, 2.7.4.9), encoded by k141_237_15 or k141_393_23 or k141_507_30 or k141_654_58 or k141_692_2.
- ATP + DUDP ⇌ ADP + DUTP in the cytosol. Nucleoside-diphosphate kinase (ATP:dUDP) (EC 2.7.4.6), encoded by k141_168_10 or k141_406_242 or k141_485_11 or k141_573_87.
- ATP + DCDP ⇌ ADP + DCTP in the cytosol. Nucleoside-diphosphate kinase (ATP:dCDP) (EC 2.7.4.6), encoded by k141_168_10 or k141_406_242 or k141_485_11 or k141_573_87.
- DCTP + H2O → DCMP + H+ + Diphosphate in the cytosol. Nucleoside triphosphate pyrophosphorylase (dctp) (EC 3.6.1.12, 3.6.1.65, 3.6.1.9), encoded by k141_195_1 or k141_406_1 or k141_554_139 or k141_86_125.
- ATP + DCMP ⇌ ADP + DCDP in the cytosol. Cytidylate kinase (dCMP) (EC 2.7.4.13, 2.7.4.14, 2.7.4.25), encoded by k141_393_23.
- DCMP + H2O → Deoxycytidine + Phosphate in the cytosol. 5'-nucleotidase (dCMP) (EC 3.1.3.5, 3.1.3.89), encoded by k141_267_208 or k141_267_77 or k141_406_38 or k141_604_27 or k141_86_87.
- Deoxycytidine + H2O + H+ → Deoxyuridine + Ammonium in the cytosol. Deoxycytidine deaminase (EC 3.5.4.5), encoded by k141_475_94 or k141_625_12.
- CTP + Flavodoxin (reduced) - obsolete → DCTP + Flavodoxin (oxidized) - obsolete + H2O in the cytosol. Ribonucleoside-triphosphate reductase (CTP) (flavodoxin), encoded by (k141_267_102 and k141_291_59) or (k141_267_102 and k141_591_14) or (k141_231_76 and k141_267_101 and k141_267_102 and k141_291_59) or (k141_231_76 and k141_267_101 and k141_267_102 and k141_591_14).
- CDP + Reduced thioredoxin → DCDP + H2O + Oxidized thioredoxin in the cytosol. Ribonucleoside-diphosphate reductase (CDP) (EC 1.17.4.1), encoded by k141_20_7 or k141_259_12 or k141_322_17 or k141_32_3 or k141_413_41 or k141_509_3 or k141_574_8 or (k141_322_17 and k141_475_183) or (k141_413_41 and k141_475_183) or (k141_475_183 and k141_475_184) or (k141_475_183 and k141_707_2) or (k141_509_2 and k141_509_3) or (k141_509_2 and k141_86_22) or (k141_86_22 and k141_86_23) or (k141_322_17 and k141_475_183 and k141_475_184) or (k141_413_41 and k141_475_183 and k141_475_184) or (k141_86_21 and k141_86_22 and k141_86_23).
- CDP + Glutaredoxin (reduced) → DCDP + Glutaredoxin (oxidized) + H2O in the cytosol. Ribonucleoside-diphosphate reductase (CDP) (glutaredoxin), encoded by k141_381_61 or (k141_381_61 and k141_86_22 and k141_86_23) or (k141_393_83 and k141_86_22 and k141_86_23) or (k141_559_51 and k141_86_22 and k141_86_23) or (k141_654_91 and k141_86_22 and k141_86_23).
- 2 GTP → Cyclic diguanosine monophosphate + 2 Diphosphate in the cytosol. Diguanylate cyclase, encoded by k141_117_15 or k141_381_143 or k141_381_164 or k141_381_171 or k141_381_172 or k141_410_56 or k141_410_8 or k141_475_9 or k141_552_8 or k141_554_106 or k141_554_113 or k141_554_114 or k141_721_12 or k141_78_18 or k141_83_48.
- GTP + 2 H2O → GMP + 2 H+ + 2 Phosphate in the cytosol. GTP diphosphohydrolase (EC 3.6.1.5), encoded by k141_559_14.
- GTP + H2O + H+ → Ammonium + XTP in the cytosol. GTP amine hydrolysis (spontaneous), spontaneous (no gene).
- H2O + XTP → H+ + Diphosphate + Xanthosine 5'-phosphate in the cytosol. Nucleoside triphosphate pyrophosphorylase (xtp) (EC 3.6.1.-, 3.6.1.66), encoded by k141_195_1 or k141_695_17.
- GTP → 3',5'-Cyclic GMP + Diphosphate in the cytosol. Guanylate cyclase (EC 4.6.1.1, 4.6.1.2), encoded by k141_27_11 or k141_33_11 or k141_410_56 or k141_410_8 or k141_64_4.
- 3',5'-Cyclic GMP + H2O → GMP + H+ in the cytosol. 3',5'-cyclic-nucleotide phosphodiesterase (EC 3.1.4.17, 3.1.4.35), encoded by k141_117_14 or k141_227_5 or k141_410_56 or k141_475_9 or k141_654_7.
- 5-Phosphoguanylyl(3->5)guanosine + H2O → 2 GMP + H+ in the cytosol. Linear diguanylate phosphodiesterase, encoded by k141_410_56.
- GDP + H2O → GMP + H+ + Phosphate in the cytosol. Nucleoside diphosphatase  GDP (EC 3.6.1.42, 3.6.1.5, 3.6.1.6), encoded by k141_559_47 or k141_654_21.
- H2O + UDP → H+ + Phosphate + UMP in the cytosol. Nucleoside diphosphatase  UDP (EC 3.1.3.2, 3.6.1.5, 3.6.1.6, 3.6.1.9), encoded by k141_559_47.
- ATP + GDP ⇌ ADP + GTP in the cytosol. Nucleoside-diphosphate kinase (ATP:GDP) (EC 2.7.4.6), encoded by k141_168_10 or k141_381_39 or k141_406_242 or k141_485_11 or k141_573_87.
- ATP + UDP ⇌ ADP + UTP in the cytosol. Nucleoside-diphosphate kinase (ATP:UDP) (EC 2.7.4.6), encoded by k141_168_10 or k141_406_242 or k141_485_11 or k141_573_87.
- H2O + UTP → H+ + Diphosphate + UMP in the cytosol. Nucleoside triphosphate pyrophosphorylase (utp) (EC 3.6.1.8, 3.6.1.9), encoded by k141_195_1 or k141_378_23 or k141_86_125.
- Reduced thioredoxin + UTP → DUTP + H2O + Oxidized thioredoxin in the cytosol. Ribonucleoside triphosphate reductase  UTP (EC 1.17.4.2), encoded by k141_259_12 or k141_267_102 or k141_322_17 or k141_467_28.
- Flavodoxin (reduced) - obsolete + UTP → DUTP + Flavodoxin (oxidized) - obsolete + H2O in the cytosol. Ribonucleoside-triphosphate reductase (UTP) (flavodoxin), encoded by (k141_267_102 and k141_291_59) or (k141_267_102 and k141_591_14) or (k141_231_76 and k141_267_101 and k141_267_102 and k141_291_59) or (k141_231_76 and k141_267_101 and k141_267_102 and k141_591_14).
- ATP + H+ + Nicotinate D-ribonucleotide ⇌ Deamino-NAD+ + Diphosphate in the cytosol. Nicotinate-nucleotide adenylyltransferase (EC 2.7.7.1, 2.7.7.18), encoded by k141_467_16 or k141_591_42.
- H2O + Xanthosine 5'-phosphate → Phosphate + Xanthosine in the periplasm. 5'-nucleotidase (XMP) (EC 3.1.3.5), encoded by k141_409_83 or k141_573_93.
- H2O + IMP → Inosine + Phosphate in the periplasm. 5'-nucleotidase (IMP) (EC 3.1.3.5, 3.1.3.99), encoded by k141_409_83 or k141_573_93.
- DIMP C10H12N4O7P + H2O → Deoxyinosine + Phosphate in the periplasm. 5'-nucleotidase (dIMP) (periplasm), encoded by k141_409_83 or k141_573_93.
- DUMP + H2O → Deoxyuridine + Phosphate in the periplasm. 5'-nucleotidase (dUMP) (EC 3.1.3.5, 3.1.3.89), encoded by k141_409_83 or k141_573_93.
- H2O + UMP → Phosphate + Uridine in the periplasm. 5'-nucleotidase (UMP) (EC 3.1.3.5), encoded by k141_409_83 or k141_552_10 or k141_573_93.
- DCMP + H2O → Deoxycytidine + Phosphate in the periplasm. 5'-nucleotidase (dCMP) (EC 3.1.3.5, 3.1.3.89), encoded by k141_409_83 or k141_573_93.
- CMP + H2O → Cytidine + Phosphate in the cytosol. 5'-nucleotidase (CMP) (EC 3.1.3.5, 3.1.3.91), encoded by k141_267_77 or k141_573_93 or k141_591_24 or k141_604_27 or k141_86_87.
- Cytidine + H2O + H+ → Ammonium + Uridine in the cytosol. Cytidine deaminase (EC 3.5.4.5), encoded by k141_105_22 or k141_475_94.
- ATP + Cytidine → ADP + CMP + H+ in the cytosol. ATP:cytidine 5'-phosphotransferase (EC 2.7.1.213, 2.7.1.48), encoded by k141_475_8 or k141_516_4 or k141_76_8.
- Cytidine + GTP → CMP + GDP + H+ in the cytosol. Cytidine kinase (GTP) (EC 2.7.1.213, 2.7.1.48), encoded by k141_475_8 or k141_516_4 or k141_76_8.
- CMP + H2O → Cytidine + Phosphate in the periplasm. 5'-nucleotidase (CMP) (EC 3.1.3.5, 3.1.3.91), encoded by k141_409_83 or k141_552_10 or k141_573_93.
- DTMP + H2O → Phosphate + Thymidine in the periplasm. 5'-nucleotidase (dTMP) (EC 3.1.3.35, 3.1.3.5, 3.1.3.89), encoded by k141_409_83 or k141_573_93.
- DAMP + H2O → Deoxyadenosine + Phosphate in the periplasm. 5'-nucleotidase (dAMP) (EC 3.1.3.5, 3.1.3.89), encoded by k141_409_83 or k141_573_93.
- AMP + H2O → Adenosine + Phosphate in the cytosol. 5'-nucleotidase (AMP) (EC 3.1.3.5), encoded by k141_230_56 or k141_267_208 or k141_267_77 or k141_573_93 or k141_591_24 or k141_604_27 or k141_86_87.
- Adenosine + H2O + H+ → Inosine + Ammonium in the cytosol. Adenosine deaminase (EC 3.5.4.4), encoded by k141_259_7 or k141_381_92 or k141_413_18 or k141_560_19 or k141_709_9.
- Adenosine + ATP → ADP + AMP + H+ in the cytosol. Adenosine kinase (EC 2.7.1.20, 2.7.1.74), encoded by k141_355_2 or k141_406_98 or k141_573_87.
- AMP + H2O → Adenosine + Phosphate in the periplasm. 5'-nucleotidase (AMP) (EC 3.1.3.5), encoded by k141_409_83 or k141_552_10 or k141_573_93.
- DGMP + H2O → Deoxyguanosine + Phosphate in the periplasm. 5'-nucleotidase (dGMP) (EC 3.1.3.5, 3.1.3.89), encoded by k141_409_83 or k141_573_93.
- GMP + H2O → Guanosine + Phosphate in the periplasm. 5'-nucleotidase (GMP) (EC 3.1.3.5), encoded by k141_409_83 or k141_552_10 or k141_573_93.
- GTP + H2O → GDP + H+ + Phosphate in the cytosol. Nucleoside-triphosphatase (GTP) (EC 3.6.1.15, 3.6.1.5, 3.6.5.1, 3.6.5.2, 3.6.5.3, 3.6.5.4, 3.6.5.5, 3.6.5.6), encoded by k141_230_2 or k141_267_172 or k141_267_27 or k141_267_37 or k141_291_80 or k141_475_125 or k141_633_3 or k141_86_70 or (k141_230_1 and k141_230_2 and k141_695_17).
- GTP + H2O → GDP + H+ + Phosphate in the periplasm. Nucleoside-triphosphatase (GTP) (periplasm) (EC 3.6.1.15, 3.6.1.5, 3.6.5.1, 3.6.5.2, 3.6.5.3, 3.6.5.4, 3.6.5.5, 3.6.5.6), encoded by k141_78_55.
- GTP + H2O → GMP + H+ + Diphosphate in the cytosol. Nucleoside triphosphate pyrophosphorylase (gtp) (EC 3.6.1.-, 3.6.1.8, 3.6.1.9), encoded by k141_120_40 or k141_195_1 or k141_86_125 or (k141_509_2 and k141_86_22).
- ATP + H2O → AMP + H+ + Diphosphate in the cytosol. Nucleoside triphosphate pyrophosphorylase (atp) (EC 3.6.1.8, 3.6.1.9), encoded by k141_195_1 or k141_393_28 or k141_86_125.
- GTP + H2O → Guanosine + Inorganic triphosphate in the cytosol. Nucleoside triphosphate tripolyhydrolase, encoded by k141_507_21 or k141_734_14.
- H+ + Phosphoenolpyruvate + UDP → Pyruvate + UTP in the cytosol. Pyruvate kinase(2) (EC 2.7.1.40), encoded by k141_381_39 or k141_554_43.
- GDP + H+ + Phosphoenolpyruvate → GTP + Pyruvate in the cytosol. Pyruvate kinase(3) (EC 2.7.1.40), encoded by k141_320_21 or k141_381_39 or k141_554_43.
- ADP + Reduced thioredoxin → DADP + H2O + Oxidized thioredoxin in the cytosol. Ribonucleoside-diphosphate reductase (ADP) (EC 1.17.4.1), encoded by k141_20_7 or k141_259_12 or k141_322_17 or k141_32_3 or k141_413_41 or k141_509_3 or k141_574_8 or (k141_20_7 and k141_86_23) or (k141_322_17 and k141_475_183) or (k141_413_41 and k141_475_183) or (k141_475_183 and k141_475_184) or (k141_475_183 and k141_707_2) or (k141_509_2 and k141_509_3) or (k141_509_2 and k141_86_22) or (k141_86_22 and k141_86_23) or (k141_322_17 and k141_475_183 and k141_475_184) or (k141_413_41 and k141_475_183 and k141_475_184) or (k141_86_21 and k141_86_22 and k141_86_23).
- ATP + DAMP ⇌ ADP + DADP in the cytosol. Deoxyadenylate kinase (EC 2.7.4.11, 2.7.4.13, 2.7.4.3), encoded by k141_168_10 or k141_192_5 or k141_573_87.
- ATP + DADP ⇌ ADP + DATP in the cytosol. Nucleoside-diphosphate kinase (ATP:dADP) (EC 2.7.4.6), encoded by k141_168_10 or k141_406_242 or k141_485_11 or k141_573_87.
- DATP + H2O + H+ → DITP(4-) + Ammonium in the cytosol. DATP amine hydrolysis (spontaneous), spontaneous (no gene).
- DITP(4-) + H2O → DIDP; 2'-deoxyinosine-5'-diphosphate(3-) + H+ + Phosphate in the cytosol. Nucleoside-triphosphatase (dITP), encoded by k141_120_143 or k141_695_17.
- DITP(4-) + H2O → DIMP C10H12N4O7P + H+ + Diphosphate in the cytosol. Nucleoside triphosphate pyrophosphorylase (ditp) (EC 3.6.1.-, 3.6.1.66), encoded by k141_195_1 or k141_695_17 or k141_86_125.
- DIMP C10H12N4O7P + H2O → Deoxyinosine + Phosphate in the cytosol. 5'-nucleotidase (dIMP), encoded by k141_230_56 or k141_267_208 or k141_406_38 or k141_86_87.
- DATP + H2O → DAMP + H+ + Diphosphate in the cytosol. Nucleoside triphosphate pyrophosphorylase (datp) (EC 3.6.1.19, 3.6.1.9), encoded by k141_195_1 or k141_554_32 or k141_86_125.
- DAMP + H2O → Deoxyadenosine + Phosphate in the cytosol. 5'-nucleotidase (dAMP) (EC 3.1.3.5, 3.1.3.89), encoded by k141_267_208 or k141_267_77 or k141_406_38 or k141_604_27 or k141_86_87.
- Deoxyadenosine + H2O + H+ → Deoxyinosine + Ammonium in the cytosol. Deoxyadenosine deaminase (EC 3.5.4.4), encoded by k141_259_7 or k141_381_92 or k141_560_19 or k141_709_9.
- ADP + Glutaredoxin (reduced) → DADP + Glutaredoxin (oxidized) + H2O in the cytosol. Ribonucleoside-diphosphate reductase (ADP) (glutaredoxin), encoded by k141_381_61 or (k141_381_61 and k141_86_22 and k141_86_23) or (k141_393_83 and k141_86_22 and k141_86_23) or (k141_559_51 and k141_86_22 and k141_86_23) or (k141_654_91 and k141_86_22 and k141_86_23).
- GDP + Reduced thioredoxin → DGDP + H2O + Oxidized thioredoxin in the cytosol. Ribonucleoside-diphosphate reductase (GDP) (EC 1.17.4.1), encoded by k141_20_7 or k141_259_12 or k141_322_17 or k141_32_3 or k141_413_41 or k141_509_3 or k141_574_8 or (k141_322_17 and k141_475_183) or (k141_413_41 and k141_475_183) or (k141_475_183 and k141_475_184) or (k141_475_183 and k141_707_2) or (k141_509_2 and k141_509_3) or (k141_509_2 and k141_86_22) or (k141_86_22 and k141_86_23) or (k141_322_17 and k141_475_183 and k141_475_184) or (k141_413_41 and k141_475_183 and k141_475_184) or (k141_86_21 and k141_86_22 and k141_86_23).
- ATP + DGMP ⇌ ADP + DGDP in the cytosol. Deoxyguanylate kinase (dGMP:ATP) (EC 2.7.4.12, 2.7.4.13, 2.7.4.8), encoded by k141_467_18 or k141_559_16.
- ATP + DGDP ⇌ ADP + DGTP in the cytosol. Nucleoside-diphosphate kinase (ATP:dGDP) (EC 2.7.4.6), encoded by k141_168_10 or k141_406_242 or k141_485_11 or k141_573_87.
- DGTP + H2O → DGMP + H+ + Diphosphate in the cytosol. Nucleoside triphosphate pyrophosphorylase (dgtp) (EC 3.6.1.-, 3.6.1.19, 3.6.1.9), encoded by k141_120_40 or k141_195_1 or k141_86_125.
- DGMP + H2O → Deoxyguanosine + Phosphate in the cytosol. 5'-nucleotidase (dGMP) (EC 3.1.3.5, 3.1.3.89), encoded by k141_230_56 or k141_267_208 or k141_267_77 or k141_406_38 or k141_604_27 or k141_86_87.
- DGTP + H2O → Deoxyguanosine + Inorganic triphosphate in the cytosol. Nucleoside triphosphate tripolyhydrolase (EC 3.1.5.1), encoded by k141_507_21 or k141_734_14.
- GDP + Glutaredoxin (reduced) → DGDP + Glutaredoxin (oxidized) + H2O in the cytosol. Ribonucleoside-diphosphate reductase (GDP) (glutaredoxin), encoded by k141_381_61 or (k141_381_61 and k141_86_22 and k141_86_23) or (k141_393_83 and k141_86_22 and k141_86_23) or (k141_559_51 and k141_86_22 and k141_86_23) or (k141_654_91 and k141_86_22 and k141_86_23).
- Reduced thioredoxin + UDP → DUDP + H2O + Oxidized thioredoxin in the cytosol. Ribonucleoside-diphosphate reductase (UDP) (EC 1.17.4.1), encoded by k141_20_7 or k141_259_12 or k141_322_17 or k141_32_3 or k141_413_41 or k141_509_3 or k141_574_8 or k141_86_125 or (k141_20_7 and k141_86_23) or (k141_322_17 and k141_475_183) or (k141_413_41 and k141_475_183) or (k141_475_183 and k141_475_184) or (k141_475_183 and k141_707_2) or (k141_509_2 and k141_509_3) or (k141_86_22 and k141_86_23) or (k141_322_17 and k141_475_183 and k141_475_184) or (k141_413_41 and k141_475_183 and k141_475_184) or (k141_86_21 and k141_86_22 and k141_86_23).
- Glutaredoxin (reduced) + UDP → DUDP + Glutaredoxin (oxidized) + H2O in the cytosol. Ribonucleoside-diphosphate reductase (UDP) (glutaredoxin), encoded by k141_381_61 or (k141_381_61 and k141_86_22 and k141_86_23) or (k141_393_83 and k141_86_22 and k141_86_23) or (k141_559_51 and k141_86_22 and k141_86_23) or (k141_654_91 and k141_86_22 and k141_86_23).
- ATP + Reduced thioredoxin → DATP + H2O + Oxidized thioredoxin in the cytosol. Ribonucleoside triphosphate reductase  ATP (EC 1.17.4.2), encoded by k141_259_12 or k141_267_102 or k141_322_17 or k141_467_28.
- ATP + Flavodoxin (reduced) - obsolete → DATP + Flavodoxin (oxidized) - obsolete + H2O in the cytosol. Ribonucleoside-triphosphate reductase (ATP) (flavodoxin), encoded by (k141_267_102 and k141_291_59) or (k141_267_102 and k141_591_14) or (k141_231_76 and k141_267_101 and k141_267_102 and k141_291_59) or (k141_231_76 and k141_267_101 and k141_267_102 and k141_591_14).
- GTP + Reduced thioredoxin → DGTP + H2O + Oxidized thioredoxin in the cytosol. Ribonucleoside triphosphate reductase  GTP (EC 1.17.4.2), encoded by k141_259_12 or k141_267_102 or k141_322_17 or k141_467_28.
- Flavodoxin (reduced) - obsolete + GTP → DGTP + Flavodoxin (oxidized) - obsolete + H2O in the cytosol. Ribonucleoside-triphosphate reductase (GTP) (flavodoxin), encoded by (k141_267_102 and k141_291_59) or (k141_267_102 and k141_591_14) or (k141_231_76 and k141_267_101 and k141_267_102 and k141_291_59) or (k141_231_76 and k141_267_101 and k141_267_102 and k141_591_14).

Genes: k141_267_77, k141_78_34, k141_552_10, k141_86_87, k141_259_7, k141_381_92, k141_413_18, k141_560_19, k141_709_9, k141_299_7, k141_168_10, k141_192_5, k141_573_87, k141_299_11, k141_322_39, k141_355_2, k141_406_98, k141_120_40, k141_230_54, k141_378_223, k141_554_139, k141_733_6, k141_120_16, k141_320_6, k141_573_82, k141_83_70, k141_120_87, k141_291_54, k141_409_11, k141_5_12, k141_559_47, k141_241_32, k141_105_22, k141_475_94, k141_475_8, k141_516_4, k141_76_8, k141_393_23, k141_396_5, k141_475_7, k141_625_12, k141_467_18, k141_559_16, k141_117_15, k141_381_143, k141_381_164, k141_381_171, k141_381_172, k141_410_56, k141_410_8, k141_475_9, k141_552_8, k141_554_106, k141_554_113, k141_554_114, k141_721_12, k141_78_18, k141_83_48, k141_654_58, k141_475_97, k141_475_98, k141_508_13, k141_615_37, k141_110_23, k141_120_158, k141_120_160, k141_322_69, k141_195_1, k141_406_1, k141_559_24, k141_734_15, k141_86_125, k141_573_90, k141_559_14, k141_27_11, k141_33_11, k141_64_4, k141_291_47, k141_493_9, k141_168_9, k141_241_104, k141_291_30, k141_291_32, k141_291_39, k141_291_45, k141_241_92, k141_291_31, k141_291_44, k141_120_107, k141_475_113, k141_591_37, k141_654_21, k141_381_39, k141_406_242, k141_485_11, k141_467_16, k141_591_42, k141_267_203, k141_267_208, k141_406_38, k141_573_93, k141_604_27, k141_409_83, k141_230_56, k141_591_24, k141_120_143, k141_267_27, k141_695_17, k141_230_2, k141_267_172, k141_267_37, k141_291_80, k141_475_125, k141_633_3, k141_86_70, k141_230_1, k141_78_55, k141_559_21, k141_509_2, k141_86_22, k141_554_32, k141_393_28, k141_378_23, k141_507_21, k141_734_14, k141_117_14, k141_227_5, k141_378_225, k141_654_7, k141_78_33, k141_406_135, k141_554_43, k141_320_21, k141_78_36, k141_78_31, k141_20_7, k141_259_12, k141_322_17, k141_32_3, k141_413_41, k141_509_3, k141_574_8, k141_86_23, k141_475_183, k141_475_184, k141_707_2, k141_86_21, k141_381_61, k141_393_83, k141_559_51, k141_654_91, k141_267_102, k141_467_28, k141_291_59, k141_591_14, k141_231_76, k141_267_101, k141_391_4, k141_86_166, k141_507_30, k141_692_2, k141_406_219, k141_78_32, k141_237_15, k141_241_90, k141_712_2